# Homologous recombination - Acetivibrio thermocellus DSM 1313
KEGG pathway ctx03440
Organism: Acetivibrio thermocellus DSM 1313 (Prokaryotes > Bacteria > Clostridia > Acetivibrio)
Projected from a reference pathway through KEGG orthologs, so not all of it need apply to this organism.
Class: Genetic Information Processing > Replication and repair

Homologous recombination (HR) is essential for the accurate repair of DNA double-strand breaks (DSBs), potentially lethal lesions. HR takes place in the late S-G2 phase of the cell cycle and involves the generation of a single-stranded region of DNA, followed by strand invasion, formation of a Holliday junction, DNA synthesis using the intact strand as a template, branch migration and resolution. It is investigated that RecA/Rad51 family proteins play a central role. The breast cancer susceptibility protein Brca2 and the RecQ helicase BLM (Bloom syndrome mutated) are tumor suppressors that maintain genome integrity, at least in part, through HR.

[Genes]
* Clo1313_0907: single-stranded-DNA-specific exonuclease RecJ [K07462; EC 3.1.-.-]
* Clo1313_0903: single-strand binding protein [K03111]
* Clo1313_2850: single-strand binding protein [K03111]
* Clo1313_0004: DNA replication and repair protein RecF [K03629]
* Clo1313_1148: DNA repair protein RecO [K03584]
* Clo1313_2800: recombination protein RecR [K06187]
* Clo1313_1163: recA protein [K03553]
* Clo1313_1334: DNA polymerase I [K02335; EC 2.7.7.7]
* Clo1313_2052: Holliday junction DNA helicase RuvA [K03550]
* Clo1313_2051: Holliday junction DNA helicase RuvB [K03551; EC 5.6.2.4]
* Clo1313_2053: crossover junction endodeoxyribonuclease RuvC [K01159; EC 3.1.21.10]
* Clo1313_0431: putative transcriptional regulator [K03655; EC 5.6.2.4]
* Clo1313_0980: ATP-dependent DNA helicase RecG [K03655; EC 5.6.2.4]
* Clo1313_0739: helicase, RecD/TraA family [K03581; EC 3.1.11.5]
* Clo1313_2922: helicase, RecD/TraA family [K03581; EC 3.1.11.5]
* Clo1313_0994: DNA polymerase III, alpha subunit [K02337; EC 2.7.7.7]
* Clo1313_1219: DNA polymerase III, alpha subunit [K03763; EC 2.7.7.7]
* Clo1313_0002: DNA polymerase III, beta subunit [K02338; EC 2.7.7.7]
* Clo1313_2802: DNA polymerase III, subunits gamma and tau [K02343; EC 2.7.7.7]
* Clo1313_1173: DNA polymerase III, delta subunit [K02340; EC 2.7.7.7]
* Clo1313_2763: AAA ATPase [K02341; EC 2.7.7.7]
* Clo1313_1671: primosomal protein N' [K04066; EC 5.6.2.4]
